Glyoxylate and dicarboxylate metabolism in Escherichia coli TT12B
Subsystem of AGORA2 Escherichia coli TT12B, a genome-scale metabolic model of Escherichia coli TT12B, version 2.01. It holds 13 reactions and 20 genes.

- Formate + NAD+ => CO2 + NADH in the cytosol. Formate Dehydrogenase (EC 1.2.1.2), encoded by BC50_RS14380 or (BC50_RS14395 or BC50_RS14390) or BC50_RS14385 or BC50_RS14265 or BC50_RS01965 or BC50_RS01975 or BC50_RS01970 or BC50_RS01955. Rhea 15988; KEGG R00519; MetaNetX MNXR99475.
- glycolaldehyde + H2O + NAD+ <=> glycolate + 2 H+ + NADH in the cytosol. Glycolaldehyde dehydrogenase (EC 1.2.1.21), encoded by BC50_RS14670. MetaNetX MNXR2565.
- CoA + H+ + L-malate <=> Acetyl-CoA + glyoxylate + H2O in the cytosol. Glyoxylate synthase, reversible (EC 2.3.3.9), encoded by 1005555.3.5033_44.peg. MetaNetX MNXR3388.
- 2 glyoxylate + H+ => 2-Hydroxy-3-oxopropanoate + CO2 in the cytosol. glyoxalate carboligase (EC 4.1.1.47), encoded by BC50_RS20745. MetaNetX MNXR2736.
- 3-hydroxypyruvate <=> 2-Hydroxy-3-oxopropanoate in the cytosol. hydroxypyruvate isomerase (EC 5.3.1.22), encoded by BC50_RS20740. MetaNetX MNXR3014.
- 2-Hydroxy-3-oxopropanoate + H+ + NADH => D-glycerate + NAD+ in the cytosol. tartronate semialdehyde reductase irreversible, encoded by BC50_RS05940 or BC50_RS20735.
- 2-Hydroxy-3-oxopropanoate + H+ + NADPH <=> D-glycerate + NADP+ in the cytosol. tartronate semialdehyde reductase, NADP (EC 1.1.1.60), encoded by BC50_RS05940 or BC50_RS20735. MetaNetX MNXR6034.
- H+ + (S)-lactaldehyde + NADH <=> (S)-propane-1,2-diol + NAD+ in the cytosol. lacaldehyde reductase (S-propane-1,2-diol forming) (EC 1.1.1.77), encoded by BC50_RS07580. Rhea 15936; KEGG R02258; MetaNetX MNXR95714.
- 2-phosphonatoglycolate(3-) + H2O => glycolate + phosphate in the cytosol. Phosphoglycolate Phosphatase (EC 3.1.3.18), encoded by BC50_RS04820. MetaNetX MNXR4193.
- H+ + L-tartrate => CO2 + D-glycerate in the cytosol. (R,R)-tartrate carboxy-lyase (D-glycerate-forming), irreversible, encoded by BC50_RS12540 and BC50_RS12540.
- L-tartrate => H2O + Oxaloacetate in the cytosol. L(+)-tartrate dehydratase (EC 4.2.1.32), encoded by BC50_RS06235 or BC50_RS06240. MetaNetX MNXR8544.
- NAD+ + L-tartrate <=> H+ + NADH + Oxaloglycolate in the cytosol. tartrate dehydrogenase (EC 1.1.1.93), encoded by BC50_RS12540 and BC50_RS12540. MetaNetX MNXR93883.
- NAD+ + meso-Tartrate <=> H+ + NADH + Oxaloglycolate in the cytosol. meso-Tartaric acid:NAD+ oxidoreductase (EC 1.1.1.93), encoded by BC50_RS12540 and BC50_RS12540. MetaNetX MNXR7120.

Genes: BC50_RS14380, BC50_RS14395, BC50_RS14390, BC50_RS14385, BC50_RS14265, BC50_RS01965, BC50_RS01975, BC50_RS01970, BC50_RS01955, BC50_RS14670, BC50_RS20745, 1005555.3.5033_44.peg, BC50_RS20740, BC50_RS07580, BC50_RS04820, BC50_RS12540, BC50_RS06235, BC50_RS06240, BC50_RS05940, BC50_RS20735